One subsystem of SRR9206002.asm1 (Gibbons-Lab/2021_microbiome_course_data), a genome-scale metabolic model of an organism or community that the file does not name: 11 reactions and 8 genes.
The model file names no subsystems; reactions are grouped by the subsystem or pathway that their identifiers have in BiGG, VMH, KEGG or MetaCyc, so a group may be only a fragment of its pathway.

1. L-arginine transport via ABC system, EC 3.6.3.21
   L-Arginine [extracellular space] + ATP [cytosol] + H2O [cytosol] → ADP [cytosol] + L-Arginine [cytosol] + H+ [cytosol] + Phosphate [cytosol]
   Genes: k141_25_106 or k141_41_26 or k141_43_281 or k141_43_282 or (k141_43_281 and k141_43_282)

2. L-asparagine transport via ABC system
   L-Asparagine [extracellular space] + ATP [cytosol] + H2O [cytosol] → ADP [cytosol] + L-Asparagine [cytosol] + H+ [cytosol] + Phosphate [cytosol]
   Genes: k141_25_106 or k141_41_26 or k141_43_281 or k141_43_282

3. Glycine transport via ABC system
   ATP [cytosol] + Glycine [extracellular space] + H2O [cytosol] → ADP [cytosol] + Glycine [cytosol] + H+ [cytosol] + Phosphate [cytosol]
   Genes: k141_25_106 or k141_41_26 or k141_43_281 or k141_43_282

4. L-lysine transport via ABC system, EC 3.6.3.21
   ATP [cytosol] + H2O [cytosol] + L-Lysine [extracellular space] → ADP [cytosol] + H+ [cytosol] + L-Lysine [cytosol] + Phosphate [cytosol]
   Genes: k141_25_106 or k141_41_26 or k141_43_281 or k141_43_282

5. NAabc
   ATP [cytosol] + H2O [cytosol] + Sodium [extracellular space] → ADP [cytosol] + H+ [cytosol] + Sodium [cytosol] + Phosphate [cytosol]
   Genes: k141_22_45 or k141_29_40

6. NO3abc
   ATP [cytosol] + H2O [cytosol] + Nitrate [extracellular space] → ADP [cytosol] + H+ [cytosol] + Nitrate [cytosol] + Phosphate [cytosol]
   Genes: k141_29_80

7. PHEabc
   ATP [cytosol] + H2O [cytosol] + L-Phenylalanine [extracellular space] → ADP [cytosol] + H+ [cytosol] + L-Phenylalanine [cytosol] + Phosphate [cytosol]
   Genes: k141_25_106 or k141_41_26 or k141_43_281 or k141_43_282

8. L-serine transport via ABC system
   ATP [cytosol] + H2O [cytosol] + L-Serine [extracellular space] → ADP [cytosol] + H+ [cytosol] + Phosphate [cytosol] + L-Serine [cytosol]
   Genes: k141_25_106 or k141_41_26 or k141_43_281 or k141_43_282

9. L-threonine transport via ABC system
   ATP [cytosol] + H2O [cytosol] + L-Threonine [extracellular space] → ADP [cytosol] + H+ [cytosol] + Phosphate [cytosol] + L-Threonine [cytosol]
   Genes: k141_16_103 or k141_25_106 or k141_41_26 or k141_43_281 or k141_43_282

10. TRPabc
   ATP [cytosol] + H2O [cytosol] + L-Tryptophan [extracellular space] → ADP [cytosol] + H+ [cytosol] + Phosphate [cytosol] + L-Tryptophan [cytosol]
   Genes: k141_25_106 or k141_41_26 or k141_43_281 or k141_43_282

11. TYRabc
   ATP [cytosol] + H2O [cytosol] + L-Tyrosine [extracellular space] → ADP [cytosol] + H+ [cytosol] + Phosphate [cytosol] + L-Tyrosine [cytosol]
   Genes: k141_25_106 or k141_41_26 or k141_43_281 or k141_43_282

Genes: k141_25_106, k141_41_26, k141_43_281, k141_43_282, k141_22_45, k141_29_40, k141_29_80, k141_16_103

Subsystem: ATP-driven transport